Cardiolipin Biosynthesis CL(22:5(7Z,10Z,13Z,16Z,19Z)/20:5(5Z,8Z,11Z,14Z,17Z)/18:1(9Z)/16:1(9Z)) (SMP0338409)

Organism: Mus musculus
Category: Metabolite Pathway / Metabolic

Description:
Cardiolipin (CL) is an important component of the inner mitochondrial membrane where it constitutes about 20% of the total lipid composition. It is essential for the optimal function of numerous enzymes that are involved in mitochondrial energy metabolism (Wikipedia). Cardiolipin biosynthesis occurs mainly in the mitochondria, but there also exists an alternative synthesis route for CDP-diacylglycerol that takes place in the endoplasmic reticulum. This second route may supplement this pathway. All membrane-localized enzymes are coloured dark green in the image. First, dihydroxyacetone phosphate (or glycerone phosphate) from glycolysis is used by the cytosolic enzyme glycerol-3-phosphate dehydrogenase [NAD(+)] to synthesize sn-glycerol 3-phosphate. Second, the mitochondrial outer membrane enzyme glycerol-3-phosphate acyltransferase esterifies an acyl-group to the sn-1 position of sn-glycerol 3-phosphate to form 1-acyl-sn-glycerol 3-phosphate (lysophosphatidic acid or LPA). Third, the enzyme 1-acyl-sn-glycerol-3-phosphate acyltransferase converts LPA into phosphatidic acid (PA or 1,2-diacyl-sn-glycerol 3-phosphate) by esterifying an acyl-group to the sn-2 position of the glycerol backbone. PA is then transferred to the inner mitochondrial membrane to continue cardiolipin synthesis. Fourth, magnesium-dependent phosphatidate cytidylyltransferase catalyzes the conversion of PA into CDP-diacylglycerol. Fifth, CDP-diacylglycerol--glycerol-3-phosphate 3-phosphatidyltransferase synthesizes phosphatidylglycerophosphate (PGP). Sixth, phosphatidylglycerophosphatase and protein-tyrosine phosphatase dephosphorylates PGP to form phosphatidylglycerol (PG). Last, cardiolipin synthase catalyzes the synthesis of cardiolipin by transferring a phosphatidyl group from a second CDP-diacylglycerol to PG. It requires a divalent metal cation cofactor.

References:
PMID 3027100, PMID 3755721, PMID 3015943, PMID 1721057, PMID 16682971, PMID 16141072